Model Exported from COBRA Toolbox (emilpaulitz/PCM): ABA precursors
Organism: an organism or community that the file does not name
5 reactions and 9 genes.

1. violaxanthin-neoxanthin isomerase (epoxide-opening), EC 5.3.99.9
   Violaxanthin <-> neoxanthin  (chloroplast)

2. rxn04758, EC 1.14.15.24
   neoxanthin <-> 9'-cis-Neoxanthin  (chloroplast)
   Genes: lcl_JACEGQ020000001.1_prot_KAH8522019.1_3987 or lcl_JACEGQ020000004.1_prot_KAH8511531.1_1706 or lcl_JACEGQ020000017.1_prot_KAH8483036.1_114 or lcl_JACEGQ020000017.1_prot_KAH8483037.1_115 or lcl_JACEGQ020000017.1_prot_KAH8483038.1_116 or lcl_JACEGQ020000017.1_prot_KAH8483039.1_117 or lcl_JACEGQ020000017.1_prot_KAH8483041.1_118

3. 9'-cis-Neoxanthin:9-cis-epoxycarotenoid dioxygenase, EC 1.13.11.51
   O2, oxygen + 9'-cis-Neoxanthin <-> Xanthoxin + C25-Allenic-apo-aldehyde  (chloroplast)
   Genes: H0E87_000501 or H0E87_006224

4. Xanthoxin transporter, precursor for ABA production
   Xanthoxin [chloroplast] -> Xanthoxin [cytosol]

Boundary reactions, chloroplast, leaves the system: C25-Allenic-apo-aldehyde.